Cardiolipin Biosynthesis CL(20:3(11Z,14Z,17Z)/16:0/20:4(5Z,8Z,11Z,14Z)/20:5(5Z,8Z,11Z,14Z,17Z)) (SMP0233397)

Organism: Homo sapiens
Category: Metabolite Pathway / Metabolic

Summary
Cardiolipin (CL) is an important component of the inner mitochondrial membrane where it constitutes about 20% of the total lipid composition. It is essential for the optimal function of numerous enzymes that are involved in mitochondrial energy metabolism (Wikipedia). Cardiolipin biosynthesis occurs mainly in the mitochondria, but there also exists an alternative synthesis route for CDP-diacylglycerol that takes place in the endoplasmic reticulum. This second route may supplement this pathway. All membrane-localized enzymes are coloured dark green in the image. First, dihydroxyacetone phosphate (or glycerone phosphate) from glycolysis is used by the cytosolic enzyme glycerol-3-phosphate dehydrogenase [NAD(+)] to synthesize sn-glycerol 3-phosphate. Second, the mitochondrial outer membrane enzyme glycerol-3-phosphate acyltransferase esterifies an acyl-group to the sn-1 position of sn-glycerol 3-phosphate to form 1-acyl-sn-glycerol 3-phosphate (lysophosphatidic acid or LPA). Third, the enzyme 1-acyl-sn-glycerol-3-phosphate acyltransferase converts LPA into phosphatidic acid (PA or 1,2-diacyl-sn-glycerol 3-phosphate) by esterifying an acyl-group to the sn-2 position of the glycerol backbone. PA is then transferred to the inner mitochondrial membrane to continue cardiolipin synthesis. Fourth, magnesium-dependent phosphatidate cytidylyltransferase catalyzes the conversion of PA into CDP-diacylglycerol. Fifth, CDP-diacylglycerol--glycerol-3-phosphate 3-phosphatidyltransferase synthesizes phosphatidylglycerophosphate (PGP). Sixth, phosphatidylglycerophosphatase and protein-tyrosine phosphatase dephosphorylates PGP to form phosphatidylglycerol (PG). Last, cardiolipin synthase catalyzes the synthesis of cardiolipin by transferring a phosphatidyl group from a second CDP-diacylglycerol to PG. It requires a divalent metal cation cofactor.

Reactions among these elements
1. Dihydroxyacetone phosphate + NADH => Glycerol 3-phosphate + NAD; catalyst: Glycerol-3-phosphate dehydrogenase [NAD(+)], cytoplasmic (GPD1)

Proteins
Glycerol-3-phosphate dehydrogenase [NAD(+)], cytoplasmic (GPD1, P21695); 1-Acyl-sn-glycerol-3-phosphate acyltransferase epsilon (AGPAT5, Q9NUQ2); Phosphatidate cytidylyltransferase 2 (CDS2, O95674); CDP-diacylglycerol--glycerol-3-phosphate 3-phosphatidyltransferase, mitochondrial (PGS1, Q32NB8); Phosphatidylglycerophosphatase and protein-tyrosine phosphatase 1 (PTPMT1, Q8WUK0); Cardiolipin synthase (CRLS1, Q9UJA2); Glycerol-3-phosphate acyltransferase

Genes in the diagram
GPAM

Metabolites
CDP-DG(20:4(5Z,8Z,11Z,14Z)/20:5(5Z,8Z,11Z,14Z,17Z)); Coenzyme A; Cytidine monophosphate; Cytidine triphosphate; Dihydroxyacetone phosphate; Eicosatrienoyl-CoA; Glycerol 3-phosphate; Hydrogen Ion; NAD; NADH; PG(16:0/16:0); Phosphate; Pyrophosphate; Water

References
PMID 16678169, PMID 21173190, PMID 22409430, PMID 18238778, PMID 16460752, PMID 24549054, PMID 7772607, PMID 14702039, PMID 17974005